model_irr (antoniofranky/COCOA.jl): genome-scale metabolic model of Escherichia coli str. K-12 substr. MG1655
File model_irr.xml in the GitHub repository antoniofranky/COCOA.jl.

The model has 2098 reactions, 1155 metabolites and 1019 genes. Metabolites by compartment: cytosol 776, periplasm 251, extracellular space 128.

Subsystems (reactions, genes):
- Transport, Inner Membrane: 269, 160
- Glycerophospholipid Metabolism: 229, 23
- Transport, Outer Membrane Porin: 200, 7
- Cofactor and Prosthetic Group Biosynthesis: 199, 160
- Nucleotide Salvage Pathway: 143, 72
- Cell Envelope Biosynthesis: 140, 49
- Exchange and demand reactions: 137, 0
- Alternate Carbon Metabolism: 90, 71
- Inorganic Ion Transport and Metabolism: 89, 62
- Membrane Lipid Metabolism: 78, 15
- Lipopolysaccharide Biosynthesis / Recycling: 61, 49
- Arginine and Proline Metabolism: 39, 35
- Murein Recycling: 39, 29
- Purine and Pyrimidine Biosynthesis: 34, 22
- Oxidative Phosphorylation: 32, 61
- Transport, Outer Membrane: 29, 13
- Glycolysis/Gluconeogenesis: 29, 32
- Tyrosine, Tryptophan, and Phenylalanine Metabolism: 27, 22
- Threonine and Lysine Metabolism: 23, 18
- Valine, Leucine, and Isoleucine Metabolism: 23, 15
- Citric Acid Cycle: 21, 22
- Pentose Phosphate Pathway: 19, 15
- Glycine and Serine Metabolism: 15, 13
- Murein Biosynthesis: 15, 10
- Pyruvate Metabolism: 15, 22
- Methionine Metabolism: 14, 15
- Alanine and Aspartate Metabolism: 12, 12
- Histidine Metabolism: 12, 9
- Unassigned: 11, 16
- Folate Metabolism: 11, 10
- Cysteine Metabolism: 11, 22
- Methylglyoxal Metabolism: 10, 8
- Anaplerotic Reactions: 8, 10
- Glutamate Metabolism: 6, 10
- Glyoxylate Metabolism: 4, 4
- Nitrogen Metabolism: 2, 2
- Reactions with no subsystem: 2, 0

Biomass reaction E. coli biomass objective function (iJO1366) - WT - with 53.95 GAM estimate: 0.000223 10-Formyltetrahydrofolate [cytosol] + 0.000223 2-Demethylmenaquinol 8 [cytosol] + 2.5e-05 [2Fe-2S] iron-sulfur cluster [cytosol] + 0.000248 [4Fe-4S] iron-sulfur cluster [cytosol] + 0.000223 5-Methyltetrahydrofolate [cytosol] + 0.000279 Acetyl-CoA [cytosol] + 0.000223 Adenosylcobalamin [cytosol] + 0.499149 L-Alanine [cytosol] + 0.000223 S-Adenosyl-L-methionine [cytosol] + 0.28742 L-Arginine [cytosol] + 0.234232 L-Asparagine [cytosol] + 0.234232 L-Aspartate [cytosol] + 54.12 ATP [cytosol] + 0.000116 bis-molybdopterin guanine dinucleotide [cytosol] + 2e-06 Biotin [cytosol] + 0.004952 Calcium [cytosol] + 0.000223 chorismate [cytosol] + 0.004952 Chloride [cytosol] + 0.002944 cardiolipin (tetrahexadecanoyl, n-C16:0) [periplasm] + 0.00229 cardiolipin (tetrahexadec-9-enoyl, n-C16:1) [periplasm] + 0.00118 cardiolipin (tetraoctadec-11-enoyl, n-C18:1) [periplasm] + 0.000168 Coenzyme A [cytosol] + 2.4e-05 Co2+ [cytosol] + 0.008151 core oligosaccharide lipid A [extracellular space] + 0.129799 CTP [cytosol] + 0.000674 Cu2+ [cytosol] + 0.088988 L-Cysteine [cytosol] + 0.024805 dATP [cytosol] + 0.025612 dCTP [cytosol] + 0.025612 dGTP [cytosol] + 0.024805 dTTP [cytosol] + 0.000223 Enterochelin [cytosol] + 0.000223 Flavin adenine dinucleotide oxidized [cytosol] + 0.006388 Fe2+ [cytosol] + 0.007428 Fe3+ [cytosol] + 0.255712 L-Glutamine [cytosol] + 0.255712 L-Glutamate [cytosol] + 0.595297 Glycine [cytosol] + 0.154187 Glycogen [cytosol] + 0.000223 Reduced glutathione [cytosol] + 0.209121 GTP [cytosol] + 48.7529 H2O [cytosol] + 0.000223 Heme O [cytosol] + 0.092056 L-Histidine [cytosol] + 0.282306 L-Isoleucine [cytosol] + 0.18569 potassium [cytosol] + 0.437778 L-Leucine [cytosol] + 3e-06 lipoate (protein bound) [cytosol] + 0.333448 L-Lysine [cytosol] + 3.1e-05 Malonyl-CoA [cytosol] + 0.149336 L-Methionine [cytosol] + 0.008253 magnesium [cytosol] + 0.000223 5,10-Methylenetetrahydrofolate [cytosol] + 0.000658 Mn2+ [cytosol] + 7e-06 Molybdate [cytosol] + 7e-06 molybdopterin cytosine dinucleotide [cytosol] + 7e-06 molybdopterin guanine dinucleotide [cytosol] + 0.000223 Menaquinol 8 [cytosol] + 0.001345 two linked disacharide tripeptide murein units (uncrosslinked, middle of chain) [periplasm] + 0.000605 two disacharide linked murein units, tripeptide crosslinked tetrapeptide (A2pm->D-ala) (middle of chain) [periplasm] + 0.005381 two linked disacharide tetrapeptide murein units (uncrosslinked, middle of chain) [periplasm] + 0.005448 two disacharide linked murein units, tetrapeptide corsslinked tetrapeptide (A2pm->D-ala) (middle of chain) [periplasm] + 0.000673 three disacharide linked murein units (tetrapeptide crosslinked tetrapeptide (A2pm->D-ala) & tetrapeptide corsslinked tetrapeptide (A2pm->D-ala)) (middle of chain) [periplasm] + 0.001787 Nicotinamide adenine dinucleotide [cytosol] + 4.5e-05 Nicotinamide adenine dinucleotide - reduced [cytosol] + 0.000112 Nicotinamide adenine dinucleotide phosphate [cytosol] + 0.000335 Nicotinamide adenine dinucleotide phosphate - reduced [cytosol] + 0.012379 Ammonium [cytosol] + 0.000307 nickel [cytosol] + 0.012366 phosphatidylethanolamine (dihexadecanoyl, n-C16:0) [cytosol] + 0.031798 phosphatidylethanolamine (dihexadecanoyl, n-C16:0) [periplasm] + 0.009618 phosphatidylethanolamine (dihexadec-9enoyl, n-C16:1) [cytosol] + 0.024732 phosphatidylethanolamine (dihexadec-9enoyl, n-C16:1) [periplasm] + 0.004957 phosphatidylethanolamine (dioctadec-11-enoyl, n-C18:1) [cytosol] + 0.012747 phosphatidylethanolamine (dioctadec-11-enoyl, n-C18:1) [periplasm] + 0.005707 Phosphatidylglycerol (dihexadecanoyl, n-C16:0) [cytosol] + 0.004892 Phosphatidylglycerol (dihexadecanoyl, n-C16:0) [periplasm] + 0.004439 Phosphatidylglycerol (dihexadec-9-enoyl, n-C16:1) [cytosol] + 0.003805 Phosphatidylglycerol (dihexadec-9-enoyl, n-C16:1) [periplasm] + 0.002288 Phosphatidylglycerol (dioctadec-11-enoyl, n-C18:1) [cytosol] + 0.001961 Phosphatidylglycerol (dioctadec-11-enoyl, n-C18:1) [periplasm] + 0.180021 L-Phenylalanine [cytosol] + 0.000223 Protoheme [cytosol] + 0.214798 L-Proline [cytosol] + 0.03327 Putrescine [cytosol] + 0.000223 Pyridoxal 5'-phosphate [cytosol] + 0.000223 Ubiquinol-8 [cytosol] + 0.000223 Riboflavin [cytosol] + 0.209684 L-Serine [cytosol] + 0.000223 Siroheme [cytosol] + 0.004126 Sulfate [cytosol] + 0.006744 Spermidine [cytosol] + 9.8e-05 Succinyl-CoA [cytosol] + 0.000223 5,6,7,8-Tetrahydrofolate [cytosol] + 0.000223 Thiamine diphosphate [cytosol] + 0.246506 L-Threonine [cytosol] + 0.055234 L-Tryptophan [cytosol] + 0.133993 L-Tyrosine [cytosol] + 5.5e-05 Undecaprenyl diphosphate [cytosol] + 0.140101 UTP [cytosol] + 0.411184 L-Valine [cytosol] + 0.000324 Zinc [cytosol] => 53.95 ADP [cytosol] + 53.95 H+ [cytosol] + 53.9459 Phosphate [cytosol] + 0.749831 Diphosphate [cytosol]

Biomass reaction E. coli biomass objective function (iJO1366) - core - with 53.95 GAM estimate: 0.000223 10-Formyltetrahydrofolate [cytosol] + 2.6e-05 [2Fe-2S] iron-sulfur cluster [cytosol] + 0.000223 2-Octaprenyl-6-hydroxyphenol [cytosol] + 0.00026 [4Fe-4S] iron-sulfur cluster [cytosol] + 0.513689 L-Alanine [cytosol] + 0.000223 S-Adenosyl-L-methionine [cytosol] + 0.295792 L-Arginine [cytosol] + 0.241055 L-Asparagine [cytosol] + 0.241055 L-Aspartate [cytosol] + 54.1248 ATP [cytosol] + 0.000122 bis-molybdopterin guanine dinucleotide [cytosol] + 2e-06 Biotin [cytosol] + 0.005205 Calcium [cytosol] + 0.005205 Chloride [cytosol] + 0.000576 Coenzyme A [cytosol] + 2.5e-05 Co2+ [cytosol] + 0.133508 CTP [cytosol] + 0.000709 Cu2+ [cytosol] + 0.09158 L-Cysteine [cytosol] + 0.026166 dATP [cytosol] + 0.027017 dCTP [cytosol] + 0.027017 dGTP [cytosol] + 0.026166 dTTP [cytosol] + 0.000223 Flavin adenine dinucleotide oxidized [cytosol] + 0.006715 Fe2+ [cytosol] + 0.007808 Fe3+ [cytosol] + 0.26316 L-Glutamine [cytosol] + 0.26316 L-Glutamate [cytosol] + 0.612638 Glycine [cytosol] + 0.215096 GTP [cytosol] + 48.6015 H2O [cytosol] + 0.094738 L-Histidine [cytosol] + 0.290529 L-Isoleucine [cytosol] + 0.195193 potassium [cytosol] + 0.019456 KDO(2)-lipid IV(A) [extracellular space] + 0.450531 L-Leucine [cytosol] + 0.343161 L-Lysine [cytosol] + 0.153686 L-Methionine [cytosol] + 0.008675 magnesium [cytosol] + 0.000223 5,10-Methylenetetrahydrofolate [cytosol] + 0.000691 Mn2+ [cytosol] + 7e-06 Molybdate [cytosol] + 0.013894 two disacharide linked murein units, pentapeptide crosslinked tetrapeptide (A2pm->D-ala) (middle of chain) [periplasm] + 0.001831 Nicotinamide adenine dinucleotide [cytosol] + 0.000447 Nicotinamide adenine dinucleotide phosphate [cytosol] + 0.013013 Ammonium [cytosol] + 0.000323 nickel [cytosol] + 0.017868 phosphatidylethanolamine (dihexadecanoyl, n-C16:0) [cytosol] + 0.045946 phosphatidylethanolamine (dihexadecanoyl, n-C16:0) [periplasm] + 0.054154 phosphatidylethanolamine (dihexadec-9enoyl, n-C16:1) [cytosol] + 0.02106 phosphatidylethanolamine (dihexadec-9enoyl, n-C16:1) [periplasm] + 0.185265 L-Phenylalanine [cytosol] + 0.000223 Protoheme [cytosol] + 0.221055 L-Proline [cytosol] + 0.000223 Pyridoxal 5'-phosphate [cytosol] + 0.000223 Riboflavin [cytosol] + 0.215792 L-Serine [cytosol] + 0.000223 Siroheme [cytosol] + 0.004338 Sulfate [cytosol] + 0.000223 5,6,7,8-Tetrahydrofolate [cytosol] + 0.000223 Thiamine diphosphate [cytosol] + 0.253687 L-Threonine [cytosol] + 0.056843 L-Tryptophan [cytosol] + 0.137896 L-Tyrosine [cytosol] + 5.5e-05 Undecaprenyl diphosphate [cytosol] + 0.144104 UTP [cytosol] + 0.423162 L-Valine [cytosol] + 0.000341 Zinc [cytosol] => 53.95 ADP [cytosol] + 53.95 H+ [cytosol] + 53.9457 Phosphate [cytosol] + 0.773903 Diphosphate [cytosol]